modelKMX_Amylase (edkerk/pcSecYeastSpecies): Reactions with no subsystem (part 84 of 106)
Organism: an organism or community that the file does not name
17128 reactions and 738 genes.

15458. r_KLMA_60074_peptide_translation
   1165 ATP + 2330 H2O + 1165 GTP + 42 Val-tRNA(Val) + 53 Ile-tRNA(Ile) + 67 Leu-tRNA(Leu) + 10 Trp-tRNA(Trp) + 14 Met-tRNA(Met) + 8 Cys-tRNA(Cys) + 7 His-tRNA(His) + 33 Tyr-tRNA(Tyr) + 51 Ala-tRNA(Ala) + 21 Asn-tRNA(Asn) + 6 Gln-tRNA(Gln) + 47 Gly-tRNA(Gly) + 41 Lys-tRNA(Lys) + 39 Phe-tRNA(Phe) + 22 Pro-tRNA(Pro) + 42 Ser-tRNA(Ser) + 20 Thr-tRNA(Thr) + 24 Asp-tRNA(Asp) + 14 s_0428 + 21 s_0748 -> 2330 H+ + 1165 ADP + 2330 phosphate + 1165 GDP + 42 tRNA(Val), cytoplasmic + 53 tRNA(Ile), cytoplasmic + 67 tRNA(Leu), cytoplasmic + 10 tRNA(Trp), cytoplasmic + 14 tRNA(Met), cytoplasmic + 8 tRNA(Cys), cytoplasmic + 7 tRNA(His), cytoplasmic + 33 tRNA(Tyr), cytoplasmic + 51 tRNA(Ala), cytoplasmic + 21 tRNA(Asn), cytoplasmic + 6 tRNA(Gln), cytoplasmic + 47 tRNA(Gly), cytoplasmic + 41 tRNA(Lys), cytoplasmic + 39 tRNA(Phe), cytoplasmic + 22 tRNA(Pro), cytoplasmic + 42 tRNA(Ser), cytoplasmic + 20 tRNA(Thr), cytoplasmic + 24 tRNA(Asp), cytoplasmic + KLMA 60074 peptide + 14 s_1583 + 21 s_1591  (cytoplasm)

15459. r_KLMA_60075_peptide_translation
   1131 ATP + 2262 H2O + 1131 GTP + 46 Val-tRNA(Val) + 34 Ile-tRNA(Ile) + 57 Leu-tRNA(Leu) + 7 Trp-tRNA(Trp) + 11 Met-tRNA(Met) + 5 Cys-tRNA(Cys) + 12 His-tRNA(His) + 17 Tyr-tRNA(Tyr) + 44 Ala-tRNA(Ala) + 26 Asn-tRNA(Asn) + 22 Gln-tRNA(Gln) + 42 Gly-tRNA(Gly) + 36 Lys-tRNA(Lys) + 23 Phe-tRNA(Phe) + 28 Pro-tRNA(Pro) + 36 Ser-tRNA(Ser) + 40 Thr-tRNA(Thr) + 28 Asp-tRNA(Asp) + 17 s_0428 + 34 s_0748 -> 2262 H+ + 1131 ADP + 2262 phosphate + 1131 GDP + 46 tRNA(Val), cytoplasmic + 34 tRNA(Ile), cytoplasmic + 57 tRNA(Leu), cytoplasmic + 7 tRNA(Trp), cytoplasmic + 11 tRNA(Met), cytoplasmic + 5 tRNA(Cys), cytoplasmic + 12 tRNA(His), cytoplasmic + 17 tRNA(Tyr), cytoplasmic + 44 tRNA(Ala), cytoplasmic + 26 tRNA(Asn), cytoplasmic + 22 tRNA(Gln), cytoplasmic + 42 tRNA(Gly), cytoplasmic + 36 tRNA(Lys), cytoplasmic + 23 tRNA(Phe), cytoplasmic + 28 tRNA(Pro), cytoplasmic + 36 tRNA(Ser), cytoplasmic + 40 tRNA(Thr), cytoplasmic + 28 tRNA(Asp), cytoplasmic + KLMA 60075 peptide + 17 s_1583 + 34 s_1591  (cytoplasm)

15460. r_KLMA_60077_peptide_translation
   211 ATP + 422 H2O + 211 GTP + 12 Val-tRNA(Val) + 6 Ile-tRNA(Ile) + 5 Leu-tRNA(Leu) + Trp-tRNA(Trp) + 5 Met-tRNA(Met) + 2 Cys-tRNA(Cys) + 2 Tyr-tRNA(Tyr) + 16 Ala-tRNA(Ala) + 5 Asn-tRNA(Asn) + 2 Gln-tRNA(Gln) + 5 Gly-tRNA(Gly) + 10 Lys-tRNA(Lys) + 7 Phe-tRNA(Phe) + 4 Pro-tRNA(Pro) + 5 Ser-tRNA(Ser) + 4 Thr-tRNA(Thr) + 8 Asp-tRNA(Asp) + s_0428 + 5 s_0748 -> 422 H+ + 211 ADP + 422 phosphate + 211 GDP + 12 tRNA(Val), cytoplasmic + 6 tRNA(Ile), cytoplasmic + 5 tRNA(Leu), cytoplasmic + tRNA(Trp), cytoplasmic + 5 tRNA(Met), cytoplasmic + 2 tRNA(Cys), cytoplasmic + 2 tRNA(Tyr), cytoplasmic + 16 tRNA(Ala), cytoplasmic + 5 tRNA(Asn), cytoplasmic + 2 tRNA(Gln), cytoplasmic + 5 tRNA(Gly), cytoplasmic + 10 tRNA(Lys), cytoplasmic + 7 tRNA(Phe), cytoplasmic + 4 tRNA(Pro), cytoplasmic + 5 tRNA(Ser), cytoplasmic + 4 tRNA(Thr), cytoplasmic + 8 tRNA(Asp), cytoplasmic + KLMA 60077 peptide + s_1583 + 5 s_1591  (cytoplasm)

15461. r_KLMA_60078_peptide_translation
   617 ATP + 1234 H2O + 617 GTP + 27 Val-tRNA(Val) + 19 Ile-tRNA(Ile) + 32 Leu-tRNA(Leu) + 2 Trp-tRNA(Trp) + 8 Met-tRNA(Met) + 5 Cys-tRNA(Cys) + 3 His-tRNA(His) + 9 Tyr-tRNA(Tyr) + 30 Ala-tRNA(Ala) + 10 Asn-tRNA(Asn) + 19 Gln-tRNA(Gln) + 25 Gly-tRNA(Gly) + 26 Lys-tRNA(Lys) + 9 Phe-tRNA(Phe) + 9 Pro-tRNA(Pro) + 9 Ser-tRNA(Ser) + 16 Thr-tRNA(Thr) + 19 Asp-tRNA(Asp) + 7 s_0428 + 24 s_0748 -> 1234 H+ + 617 ADP + 1234 phosphate + 617 GDP + 27 tRNA(Val), cytoplasmic + 19 tRNA(Ile), cytoplasmic + 32 tRNA(Leu), cytoplasmic + 2 tRNA(Trp), cytoplasmic + 8 tRNA(Met), cytoplasmic + 5 tRNA(Cys), cytoplasmic + 3 tRNA(His), cytoplasmic + 9 tRNA(Tyr), cytoplasmic + 30 tRNA(Ala), cytoplasmic + 10 tRNA(Asn), cytoplasmic + 19 tRNA(Gln), cytoplasmic + 25 tRNA(Gly), cytoplasmic + 26 tRNA(Lys), cytoplasmic + 9 tRNA(Phe), cytoplasmic + 9 tRNA(Pro), cytoplasmic + 9 tRNA(Ser), cytoplasmic + 16 tRNA(Thr), cytoplasmic + 19 tRNA(Asp), cytoplasmic + KLMA 60078 peptide + 7 s_1583 + 24 s_1591  (cytoplasm)

15462. r_KLMA_60082_peptide_translation
   417 ATP + 834 H2O + 417 GTP + 10 Val-tRNA(Val) + 17 Ile-tRNA(Ile) + 19 Leu-tRNA(Leu) + 2 Trp-tRNA(Trp) + 10 Met-tRNA(Met) + 8 Cys-tRNA(Cys) + 4 His-tRNA(His) + 8 Tyr-tRNA(Tyr) + 19 Ala-tRNA(Ala) + 9 Asn-tRNA(Asn) + 4 Gln-tRNA(Gln) + 16 Gly-tRNA(Gly) + 8 Lys-tRNA(Lys) + 4 Phe-tRNA(Phe) + 10 Pro-tRNA(Pro) + 12 Ser-tRNA(Ser) + 10 Thr-tRNA(Thr) + 11 Asp-tRNA(Asp) + 12 s_0428 + 15 s_0748 -> 834 H+ + 417 ADP + 834 phosphate + 417 GDP + 10 tRNA(Val), cytoplasmic + 17 tRNA(Ile), cytoplasmic + 19 tRNA(Leu), cytoplasmic + 2 tRNA(Trp), cytoplasmic + 10 tRNA(Met), cytoplasmic + 8 tRNA(Cys), cytoplasmic + 4 tRNA(His), cytoplasmic + 8 tRNA(Tyr), cytoplasmic + 19 tRNA(Ala), cytoplasmic + 9 tRNA(Asn), cytoplasmic + 4 tRNA(Gln), cytoplasmic + 16 tRNA(Gly), cytoplasmic + 8 tRNA(Lys), cytoplasmic + 4 tRNA(Phe), cytoplasmic + 10 tRNA(Pro), cytoplasmic + 12 tRNA(Ser), cytoplasmic + 10 tRNA(Thr), cytoplasmic + 11 tRNA(Asp), cytoplasmic + KLMA 60082 peptide + 12 s_1583 + 15 s_1591  (cytoplasm)

15463. r_KLMA_60086_peptide_translation
   685 ATP + 1370 H2O + 685 GTP + 18 Val-tRNA(Val) + 16 Ile-tRNA(Ile) + 38 Leu-tRNA(Leu) + Trp-tRNA(Trp) + 5 Met-tRNA(Met) + 14 His-tRNA(His) + 18 Tyr-tRNA(Tyr) + 16 Ala-tRNA(Ala) + 16 Asn-tRNA(Asn) + 14 Gln-tRNA(Gln) + 16 Gly-tRNA(Gly) + 27 Lys-tRNA(Lys) + 25 Phe-tRNA(Phe) + 18 Pro-tRNA(Pro) + 33 Ser-tRNA(Ser) + 11 Thr-tRNA(Thr) + 19 Asp-tRNA(Asp) + 16 s_0428 + 21 s_0748 -> 1370 H+ + 685 ADP + 1370 phosphate + 685 GDP + 18 tRNA(Val), cytoplasmic + 16 tRNA(Ile), cytoplasmic + 38 tRNA(Leu), cytoplasmic + tRNA(Trp), cytoplasmic + 5 tRNA(Met), cytoplasmic + 14 tRNA(His), cytoplasmic + 18 tRNA(Tyr), cytoplasmic + 16 tRNA(Ala), cytoplasmic + 16 tRNA(Asn), cytoplasmic + 14 tRNA(Gln), cytoplasmic + 16 tRNA(Gly), cytoplasmic + 27 tRNA(Lys), cytoplasmic + 25 tRNA(Phe), cytoplasmic + 18 tRNA(Pro), cytoplasmic + 33 tRNA(Ser), cytoplasmic + 11 tRNA(Thr), cytoplasmic + 19 tRNA(Asp), cytoplasmic + KLMA 60086 peptide + 16 s_1583 + 21 s_1591  (cytoplasm)

15464. r_KLMA_60087_peptide_translation
   1899 ATP + 3798 H2O + 1899 GTP + 73 Val-tRNA(Val) + 73 Ile-tRNA(Ile) + 76 Leu-tRNA(Leu) + 3 Trp-tRNA(Trp) + 21 Met-tRNA(Met) + 9 Cys-tRNA(Cys) + 19 His-tRNA(His) + 17 Tyr-tRNA(Tyr) + 91 Ala-tRNA(Ala) + 43 Asn-tRNA(Asn) + 24 Gln-tRNA(Gln) + 84 Gly-tRNA(Gly) + 68 Lys-tRNA(Lys) + 36 Phe-tRNA(Phe) + 47 Pro-tRNA(Pro) + 51 Ser-tRNA(Ser) + 51 Thr-tRNA(Thr) + 53 Asp-tRNA(Asp) + 42 s_0428 + 68 s_0748 -> 3798 H+ + 1899 ADP + 3798 phosphate + 1899 GDP + 73 tRNA(Val), cytoplasmic + 73 tRNA(Ile), cytoplasmic + 76 tRNA(Leu), cytoplasmic + 3 tRNA(Trp), cytoplasmic + 21 tRNA(Met), cytoplasmic + 9 tRNA(Cys), cytoplasmic + 19 tRNA(His), cytoplasmic + 17 tRNA(Tyr), cytoplasmic + 91 tRNA(Ala), cytoplasmic + 43 tRNA(Asn), cytoplasmic + 24 tRNA(Gln), cytoplasmic + 84 tRNA(Gly), cytoplasmic + 68 tRNA(Lys), cytoplasmic + 36 tRNA(Phe), cytoplasmic + 47 tRNA(Pro), cytoplasmic + 51 tRNA(Ser), cytoplasmic + 51 tRNA(Thr), cytoplasmic + 53 tRNA(Asp), cytoplasmic + KLMA 60087 peptide + 42 s_1583 + 68 s_1591  (cytoplasm)

15465. r_KLMA_60090_peptide_translation
   871 ATP + 1742 H2O + 871 GTP + 20 Val-tRNA(Val) + 13 Ile-tRNA(Ile) + 35 Leu-tRNA(Leu) + 3 Trp-tRNA(Trp) + 7 Met-tRNA(Met) + 4 Cys-tRNA(Cys) + 9 His-tRNA(His) + 10 Tyr-tRNA(Tyr) + 21 Ala-tRNA(Ala) + 14 Asn-tRNA(Asn) + 19 Gln-tRNA(Gln) + 20 Gly-tRNA(Gly) + 44 Lys-tRNA(Lys) + 18 Phe-tRNA(Phe) + 21 Pro-tRNA(Pro) + 41 Ser-tRNA(Ser) + 25 Thr-tRNA(Thr) + 45 Asp-tRNA(Asp) + 29 s_0428 + 37 s_0748 -> 1742 H+ + 871 ADP + 1742 phosphate + 871 GDP + 20 tRNA(Val), cytoplasmic + 13 tRNA(Ile), cytoplasmic + 35 tRNA(Leu), cytoplasmic + 3 tRNA(Trp), cytoplasmic + 7 tRNA(Met), cytoplasmic + 4 tRNA(Cys), cytoplasmic + 9 tRNA(His), cytoplasmic + 10 tRNA(Tyr), cytoplasmic + 21 tRNA(Ala), cytoplasmic + 14 tRNA(Asn), cytoplasmic + 19 tRNA(Gln), cytoplasmic + 20 tRNA(Gly), cytoplasmic + 44 tRNA(Lys), cytoplasmic + 18 tRNA(Phe), cytoplasmic + 21 tRNA(Pro), cytoplasmic + 41 tRNA(Ser), cytoplasmic + 25 tRNA(Thr), cytoplasmic + 45 tRNA(Asp), cytoplasmic + KLMA 60090 peptide + 29 s_1583 + 37 s_1591  (cytoplasm)

15466. r_KLMA_60091_peptide_translation
   381 ATP + 762 H2O + 381 GTP + 23 Val-tRNA(Val) + 7 Ile-tRNA(Ile) + 14 Leu-tRNA(Leu) + 4 Trp-tRNA(Trp) + 8 Met-tRNA(Met) + 5 Cys-tRNA(Cys) + 6 His-tRNA(His) + 6 Tyr-tRNA(Tyr) + 11 Ala-tRNA(Ala) + 9 Asn-tRNA(Asn) + 8 Gln-tRNA(Gln) + 11 Gly-tRNA(Gly) + 15 Lys-tRNA(Lys) + 8 Phe-tRNA(Phe) + 10 Pro-tRNA(Pro) + 11 Ser-tRNA(Ser) + 5 Thr-tRNA(Thr) + 12 Asp-tRNA(Asp) + 7 s_0428 + 10 s_0748 -> 762 H+ + 381 ADP + 762 phosphate + 381 GDP + 23 tRNA(Val), cytoplasmic + 7 tRNA(Ile), cytoplasmic + 14 tRNA(Leu), cytoplasmic + 4 tRNA(Trp), cytoplasmic + 8 tRNA(Met), cytoplasmic + 5 tRNA(Cys), cytoplasmic + 6 tRNA(His), cytoplasmic + 6 tRNA(Tyr), cytoplasmic + 11 tRNA(Ala), cytoplasmic + 9 tRNA(Asn), cytoplasmic + 8 tRNA(Gln), cytoplasmic + 11 tRNA(Gly), cytoplasmic + 15 tRNA(Lys), cytoplasmic + 8 tRNA(Phe), cytoplasmic + 10 tRNA(Pro), cytoplasmic + 11 tRNA(Ser), cytoplasmic + 5 tRNA(Thr), cytoplasmic + 12 tRNA(Asp), cytoplasmic + KLMA 60091 peptide + 7 s_1583 + 10 s_1591  (cytoplasm)

15467. r_KLMA_60104_peptide_translation
   901 ATP + 1802 H2O + 901 GTP + 24 Val-tRNA(Val) + 21 Ile-tRNA(Ile) + 57 Leu-tRNA(Leu) + 6 Trp-tRNA(Trp) + 11 Met-tRNA(Met) + 5 Cys-tRNA(Cys) + 4 His-tRNA(His) + 12 Tyr-tRNA(Tyr) + 34 Ala-tRNA(Ala) + 29 Asn-tRNA(Asn) + 27 Gln-tRNA(Gln) + 14 Gly-tRNA(Gly) + 34 Lys-tRNA(Lys) + 16 Phe-tRNA(Phe) + 15 Pro-tRNA(Pro) + 41 Ser-tRNA(Ser) + 33 Thr-tRNA(Thr) + 18 Asp-tRNA(Asp) + 11 s_0428 + 38 s_0748 -> 1802 H+ + 901 ADP + 1802 phosphate + 901 GDP + 24 tRNA(Val), cytoplasmic + 21 tRNA(Ile), cytoplasmic + 57 tRNA(Leu), cytoplasmic + 6 tRNA(Trp), cytoplasmic + 11 tRNA(Met), cytoplasmic + 5 tRNA(Cys), cytoplasmic + 4 tRNA(His), cytoplasmic + 12 tRNA(Tyr), cytoplasmic + 34 tRNA(Ala), cytoplasmic + 29 tRNA(Asn), cytoplasmic + 27 tRNA(Gln), cytoplasmic + 14 tRNA(Gly), cytoplasmic + 34 tRNA(Lys), cytoplasmic + 16 tRNA(Phe), cytoplasmic + 15 tRNA(Pro), cytoplasmic + 41 tRNA(Ser), cytoplasmic + 33 tRNA(Thr), cytoplasmic + 18 tRNA(Asp), cytoplasmic + KLMA 60104 peptide + 11 s_1583 + 38 s_1591  (cytoplasm)

15468. r_KLMA_60113_peptide_translation
   837 ATP + 1674 H2O + 837 GTP + 28 Val-tRNA(Val) + 38 Ile-tRNA(Ile) + 55 Leu-tRNA(Leu) + 20 Trp-tRNA(Trp) + 6 Met-tRNA(Met) + 6 Cys-tRNA(Cys) + 8 His-tRNA(His) + 27 Tyr-tRNA(Tyr) + 22 Ala-tRNA(Ala) + 18 Asn-tRNA(Asn) + 15 Gln-tRNA(Gln) + 15 Gly-tRNA(Gly) + 18 Lys-tRNA(Lys) + 37 Phe-tRNA(Phe) + 20 Pro-tRNA(Pro) + 32 Ser-tRNA(Ser) + 25 Thr-tRNA(Thr) + 10 Asp-tRNA(Asp) + 10 s_0428 + 8 s_0748 -> 1674 H+ + 837 ADP + 1674 phosphate + 837 GDP + 28 tRNA(Val), cytoplasmic + 38 tRNA(Ile), cytoplasmic + 55 tRNA(Leu), cytoplasmic + 20 tRNA(Trp), cytoplasmic + 6 tRNA(Met), cytoplasmic + 6 tRNA(Cys), cytoplasmic + 8 tRNA(His), cytoplasmic + 27 tRNA(Tyr), cytoplasmic + 22 tRNA(Ala), cytoplasmic + 18 tRNA(Asn), cytoplasmic + 15 tRNA(Gln), cytoplasmic + 15 tRNA(Gly), cytoplasmic + 18 tRNA(Lys), cytoplasmic + 37 tRNA(Phe), cytoplasmic + 20 tRNA(Pro), cytoplasmic + 32 tRNA(Ser), cytoplasmic + 25 tRNA(Thr), cytoplasmic + 10 tRNA(Asp), cytoplasmic + KLMA 60113 peptide + 10 s_1583 + 8 s_1591  (cytoplasm)

15469. r_KLMA_60114_peptide_translation
   845 ATP + 1690 H2O + 845 GTP + 29 Val-tRNA(Val) + 22 Ile-tRNA(Ile) + 51 Leu-tRNA(Leu) + Trp-tRNA(Trp) + 9 Met-tRNA(Met) + 4 Cys-tRNA(Cys) + 11 His-tRNA(His) + 12 Tyr-tRNA(Tyr) + 35 Ala-tRNA(Ala) + 22 Asn-tRNA(Asn) + 12 Gln-tRNA(Gln) + 24 Gly-tRNA(Gly) + 28 Lys-tRNA(Lys) + 14 Phe-tRNA(Phe) + 27 Pro-tRNA(Pro) + 30 Ser-tRNA(Ser) + 16 Thr-tRNA(Thr) + 25 Asp-tRNA(Asp) + 23 s_0428 + 27 s_0748 -> 1690 H+ + 845 ADP + 1690 phosphate + 845 GDP + 29 tRNA(Val), cytoplasmic + 22 tRNA(Ile), cytoplasmic + 51 tRNA(Leu), cytoplasmic + tRNA(Trp), cytoplasmic + 9 tRNA(Met), cytoplasmic + 4 tRNA(Cys), cytoplasmic + 11 tRNA(His), cytoplasmic + 12 tRNA(Tyr), cytoplasmic + 35 tRNA(Ala), cytoplasmic + 22 tRNA(Asn), cytoplasmic + 12 tRNA(Gln), cytoplasmic + 24 tRNA(Gly), cytoplasmic + 28 tRNA(Lys), cytoplasmic + 14 tRNA(Phe), cytoplasmic + 27 tRNA(Pro), cytoplasmic + 30 tRNA(Ser), cytoplasmic + 16 tRNA(Thr), cytoplasmic + 25 tRNA(Asp), cytoplasmic + KLMA 60114 peptide + 23 s_1583 + 27 s_1591  (cytoplasm)

15470. r_KLMA_60125_peptide_translation
   999 ATP + 1998 H2O + 999 GTP + 43 Val-tRNA(Val) + 26 Ile-tRNA(Ile) + 37 Leu-tRNA(Leu) + 4 Trp-tRNA(Trp) + 12 Met-tRNA(Met) + 10 Cys-tRNA(Cys) + 5 His-tRNA(His) + 15 Tyr-tRNA(Tyr) + 58 Ala-tRNA(Ala) + 21 Asn-tRNA(Asn) + 14 Gln-tRNA(Gln) + 39 Gly-tRNA(Gly) + 32 Lys-tRNA(Lys) + 22 Phe-tRNA(Phe) + 23 Pro-tRNA(Pro) + 24 Ser-tRNA(Ser) + 41 Thr-tRNA(Thr) + 20 Asp-tRNA(Asp) + 18 s_0428 + 35 s_0748 -> 1998 H+ + 999 ADP + 1998 phosphate + 999 GDP + 43 tRNA(Val), cytoplasmic + 26 tRNA(Ile), cytoplasmic + 37 tRNA(Leu), cytoplasmic + 4 tRNA(Trp), cytoplasmic + 12 tRNA(Met), cytoplasmic + 10 tRNA(Cys), cytoplasmic + 5 tRNA(His), cytoplasmic + 15 tRNA(Tyr), cytoplasmic + 58 tRNA(Ala), cytoplasmic + 21 tRNA(Asn), cytoplasmic + 14 tRNA(Gln), cytoplasmic + 39 tRNA(Gly), cytoplasmic + 32 tRNA(Lys), cytoplasmic + 22 tRNA(Phe), cytoplasmic + 23 tRNA(Pro), cytoplasmic + 24 tRNA(Ser), cytoplasmic + 41 tRNA(Thr), cytoplasmic + 20 tRNA(Asp), cytoplasmic + KLMA 60125 peptide + 18 s_1583 + 35 s_1591  (cytoplasm)

15471. r_KLMA_60130_peptide_translation
   445 ATP + 890 H2O + 445 GTP + 21 Val-tRNA(Val) + 13 Ile-tRNA(Ile) + 22 Leu-tRNA(Leu) + 4 Trp-tRNA(Trp) + 4 Met-tRNA(Met) + 4 Cys-tRNA(Cys) + 7 His-tRNA(His) + 2 Tyr-tRNA(Tyr) + 20 Ala-tRNA(Ala) + 12 Asn-tRNA(Asn) + 19 Gln-tRNA(Gln) + 21 Gly-tRNA(Gly) + 8 Lys-tRNA(Lys) + 6 Phe-tRNA(Phe) + 8 Pro-tRNA(Pro) + 10 Ser-tRNA(Ser) + 12 Thr-tRNA(Thr) + 12 Asp-tRNA(Asp) + 9 s_0428 + 8 s_0748 -> 890 H+ + 445 ADP + 890 phosphate + 445 GDP + 21 tRNA(Val), cytoplasmic + 13 tRNA(Ile), cytoplasmic + 22 tRNA(Leu), cytoplasmic + 4 tRNA(Trp), cytoplasmic + 4 tRNA(Met), cytoplasmic + 4 tRNA(Cys), cytoplasmic + 7 tRNA(His), cytoplasmic + 2 tRNA(Tyr), cytoplasmic + 20 tRNA(Ala), cytoplasmic + 12 tRNA(Asn), cytoplasmic + 19 tRNA(Gln), cytoplasmic + 21 tRNA(Gly), cytoplasmic + 8 tRNA(Lys), cytoplasmic + 6 tRNA(Phe), cytoplasmic + 8 tRNA(Pro), cytoplasmic + 10 tRNA(Ser), cytoplasmic + 12 tRNA(Thr), cytoplasmic + 12 tRNA(Asp), cytoplasmic + KLMA 60130 peptide + 9 s_1583 + 8 s_1591  (cytoplasm)

15472. r_KLMA_60131_peptide_translation
   577 ATP + 1154 H2O + 577 GTP + 19 Val-tRNA(Val) + 22 Ile-tRNA(Ile) + 20 Leu-tRNA(Leu) + 6 Trp-tRNA(Trp) + 4 Met-tRNA(Met) + 2 Cys-tRNA(Cys) + 7 His-tRNA(His) + 9 Tyr-tRNA(Tyr) + 25 Ala-tRNA(Ala) + 16 Asn-tRNA(Asn) + 7 Gln-tRNA(Gln) + 16 Gly-tRNA(Gly) + 28 Lys-tRNA(Lys) + 11 Phe-tRNA(Phe) + 18 Pro-tRNA(Pro) + 10 Ser-tRNA(Ser) + 16 Thr-tRNA(Thr) + 22 Asp-tRNA(Asp) + 7 s_0428 + 23 s_0748 -> 1154 H+ + 577 ADP + 1154 phosphate + 577 GDP + 19 tRNA(Val), cytoplasmic + 22 tRNA(Ile), cytoplasmic + 20 tRNA(Leu), cytoplasmic + 6 tRNA(Trp), cytoplasmic + 4 tRNA(Met), cytoplasmic + 2 tRNA(Cys), cytoplasmic + 7 tRNA(His), cytoplasmic + 9 tRNA(Tyr), cytoplasmic + 25 tRNA(Ala), cytoplasmic + 16 tRNA(Asn), cytoplasmic + 7 tRNA(Gln), cytoplasmic + 16 tRNA(Gly), cytoplasmic + 28 tRNA(Lys), cytoplasmic + 11 tRNA(Phe), cytoplasmic + 18 tRNA(Pro), cytoplasmic + 10 tRNA(Ser), cytoplasmic + 16 tRNA(Thr), cytoplasmic + 22 tRNA(Asp), cytoplasmic + KLMA 60131 peptide + 7 s_1583 + 23 s_1591  (cytoplasm)

15473. r_KLMA_60162_peptide_translation
   1069 ATP + 2138 H2O + 1069 GTP + 40 Val-tRNA(Val) + 30 Ile-tRNA(Ile) + 36 Leu-tRNA(Leu) + 6 Trp-tRNA(Trp) + 16 Met-tRNA(Met) + 4 Cys-tRNA(Cys) + 17 His-tRNA(His) + 9 Tyr-tRNA(Tyr) + 27 Ala-tRNA(Ala) + 25 Asn-tRNA(Asn) + 9 Gln-tRNA(Gln) + 33 Gly-tRNA(Gly) + 37 Lys-tRNA(Lys) + 11 Phe-tRNA(Phe) + 28 Pro-tRNA(Pro) + 47 Ser-tRNA(Ser) + 31 Thr-tRNA(Thr) + 71 Asp-tRNA(Asp) + 20 s_0428 + 37 s_0748 -> 2138 H+ + 1069 ADP + 2138 phosphate + 1069 GDP + 40 tRNA(Val), cytoplasmic + 30 tRNA(Ile), cytoplasmic + 36 tRNA(Leu), cytoplasmic + 6 tRNA(Trp), cytoplasmic + 16 tRNA(Met), cytoplasmic + 4 tRNA(Cys), cytoplasmic + 17 tRNA(His), cytoplasmic + 9 tRNA(Tyr), cytoplasmic + 27 tRNA(Ala), cytoplasmic + 25 tRNA(Asn), cytoplasmic + 9 tRNA(Gln), cytoplasmic + 33 tRNA(Gly), cytoplasmic + 37 tRNA(Lys), cytoplasmic + 11 tRNA(Phe), cytoplasmic + 28 tRNA(Pro), cytoplasmic + 47 tRNA(Ser), cytoplasmic + 31 tRNA(Thr), cytoplasmic + 71 tRNA(Asp), cytoplasmic + KLMA 60162 peptide + 20 s_1583 + 37 s_1591  (cytoplasm)

15474. r_KLMA_60164_peptide_translation
   541 ATP + 1082 H2O + 541 GTP + 18 Val-tRNA(Val) + 16 Ile-tRNA(Ile) + 13 Leu-tRNA(Leu) + 8 Trp-tRNA(Trp) + 5 Met-tRNA(Met) + 6 Cys-tRNA(Cys) + 4 His-tRNA(His) + 6 Tyr-tRNA(Tyr) + 24 Ala-tRNA(Ala) + 15 Asn-tRNA(Asn) + 14 Gln-tRNA(Gln) + 16 Gly-tRNA(Gly) + 23 Lys-tRNA(Lys) + 8 Phe-tRNA(Phe) + 19 Pro-tRNA(Pro) + 18 Ser-tRNA(Ser) + 11 Thr-tRNA(Thr) + 20 Asp-tRNA(Asp) + 11 s_0428 + 15 s_0748 -> 1082 H+ + 541 ADP + 1082 phosphate + 541 GDP + 18 tRNA(Val), cytoplasmic + 16 tRNA(Ile), cytoplasmic + 13 tRNA(Leu), cytoplasmic + 8 tRNA(Trp), cytoplasmic + 5 tRNA(Met), cytoplasmic + 6 tRNA(Cys), cytoplasmic + 4 tRNA(His), cytoplasmic + 6 tRNA(Tyr), cytoplasmic + 24 tRNA(Ala), cytoplasmic + 15 tRNA(Asn), cytoplasmic + 14 tRNA(Gln), cytoplasmic + 16 tRNA(Gly), cytoplasmic + 23 tRNA(Lys), cytoplasmic + 8 tRNA(Phe), cytoplasmic + 19 tRNA(Pro), cytoplasmic + 18 tRNA(Ser), cytoplasmic + 11 tRNA(Thr), cytoplasmic + 20 tRNA(Asp), cytoplasmic + KLMA 60164 peptide + 11 s_1583 + 15 s_1591  (cytoplasm)

15475. r_KLMA_60167_peptide_translation
   679 ATP + 1358 H2O + 679 GTP + 32 Val-tRNA(Val) + 20 Ile-tRNA(Ile) + 33 Leu-tRNA(Leu) + 5 Met-tRNA(Met) + Cys-tRNA(Cys) + 7 His-tRNA(His) + 4 Tyr-tRNA(Tyr) + 28 Ala-tRNA(Ala) + 16 Asn-tRNA(Asn) + 11 Gln-tRNA(Gln) + 31 Gly-tRNA(Gly) + 24 Lys-tRNA(Lys) + 13 Phe-tRNA(Phe) + 17 Pro-tRNA(Pro) + 22 Ser-tRNA(Ser) + 25 Thr-tRNA(Thr) + 16 Asp-tRNA(Asp) + 13 s_0428 + 21 s_0748 -> 1358 H+ + 679 ADP + 1358 phosphate + 679 GDP + 32 tRNA(Val), cytoplasmic + 20 tRNA(Ile), cytoplasmic + 33 tRNA(Leu), cytoplasmic + 5 tRNA(Met), cytoplasmic + tRNA(Cys), cytoplasmic + 7 tRNA(His), cytoplasmic + 4 tRNA(Tyr), cytoplasmic + 28 tRNA(Ala), cytoplasmic + 16 tRNA(Asn), cytoplasmic + 11 tRNA(Gln), cytoplasmic + 31 tRNA(Gly), cytoplasmic + 24 tRNA(Lys), cytoplasmic + 13 tRNA(Phe), cytoplasmic + 17 tRNA(Pro), cytoplasmic + 22 tRNA(Ser), cytoplasmic + 25 tRNA(Thr), cytoplasmic + 16 tRNA(Asp), cytoplasmic + KLMA 60167 peptide + 13 s_1583 + 21 s_1591  (cytoplasm)

15476. r_KLMA_60176_peptide_translation
   783 ATP + 1566 H2O + 783 GTP + 25 Val-tRNA(Val) + 16 Ile-tRNA(Ile) + 34 Leu-tRNA(Leu) + 4 Trp-tRNA(Trp) + 2 Met-tRNA(Met) + Cys-tRNA(Cys) + 20 His-tRNA(His) + 17 Tyr-tRNA(Tyr) + 26 Ala-tRNA(Ala) + 8 Asn-tRNA(Asn) + 17 Gln-tRNA(Gln) + 23 Gly-tRNA(Gly) + 22 Lys-tRNA(Lys) + 21 Phe-tRNA(Phe) + 30 Pro-tRNA(Pro) + 25 Ser-tRNA(Ser) + 20 Thr-tRNA(Thr) + 29 Asp-tRNA(Asp) + 26 s_0428 + 25 s_0748 -> 1566 H+ + 783 ADP + 1566 phosphate + 783 GDP + 25 tRNA(Val), cytoplasmic + 16 tRNA(Ile), cytoplasmic + 34 tRNA(Leu), cytoplasmic + 4 tRNA(Trp), cytoplasmic + 2 tRNA(Met), cytoplasmic + tRNA(Cys), cytoplasmic + 20 tRNA(His), cytoplasmic + 17 tRNA(Tyr), cytoplasmic + 26 tRNA(Ala), cytoplasmic + 8 tRNA(Asn), cytoplasmic + 17 tRNA(Gln), cytoplasmic + 23 tRNA(Gly), cytoplasmic + 22 tRNA(Lys), cytoplasmic + 21 tRNA(Phe), cytoplasmic + 30 tRNA(Pro), cytoplasmic + 25 tRNA(Ser), cytoplasmic + 20 tRNA(Thr), cytoplasmic + 29 tRNA(Asp), cytoplasmic + KLMA 60176 peptide + 26 s_1583 + 25 s_1591  (cytoplasm)

15477. r_KLMA_60180_peptide_translation
   1229 ATP + 2458 H2O + 1229 GTP + 38 Val-tRNA(Val) + 45 Ile-tRNA(Ile) + 58 Leu-tRNA(Leu) + 9 Trp-tRNA(Trp) + 16 Met-tRNA(Met) + 9 Cys-tRNA(Cys) + 7 His-tRNA(His) + 15 Tyr-tRNA(Tyr) + 49 Ala-tRNA(Ala) + 25 Asn-tRNA(Asn) + 24 Gln-tRNA(Gln) + 50 Gly-tRNA(Gly) + 27 Lys-tRNA(Lys) + 41 Phe-tRNA(Phe) + 22 Pro-tRNA(Pro) + 54 Ser-tRNA(Ser) + 37 Thr-tRNA(Thr) + 28 Asp-tRNA(Asp) + 25 s_0428 + 35 s_0748 -> 2458 H+ + 1229 ADP + 2458 phosphate + 1229 GDP + 38 tRNA(Val), cytoplasmic + 45 tRNA(Ile), cytoplasmic + 58 tRNA(Leu), cytoplasmic + 9 tRNA(Trp), cytoplasmic + 16 tRNA(Met), cytoplasmic + 9 tRNA(Cys), cytoplasmic + 7 tRNA(His), cytoplasmic + 15 tRNA(Tyr), cytoplasmic + 49 tRNA(Ala), cytoplasmic + 25 tRNA(Asn), cytoplasmic + 24 tRNA(Gln), cytoplasmic + 50 tRNA(Gly), cytoplasmic + 27 tRNA(Lys), cytoplasmic + 41 tRNA(Phe), cytoplasmic + 22 tRNA(Pro), cytoplasmic + 54 tRNA(Ser), cytoplasmic + 37 tRNA(Thr), cytoplasmic + 28 tRNA(Asp), cytoplasmic + KLMA 60180 peptide + 25 s_1583 + 35 s_1591  (cytoplasm)

15478. r_KLMA_60181_peptide_translation
   891 ATP + 1782 H2O + 891 GTP + 40 Val-tRNA(Val) + 28 Ile-tRNA(Ile) + 40 Leu-tRNA(Leu) + 3 Trp-tRNA(Trp) + 10 Met-tRNA(Met) + 7 Cys-tRNA(Cys) + 5 His-tRNA(His) + 8 Tyr-tRNA(Tyr) + 46 Ala-tRNA(Ala) + 25 Asn-tRNA(Asn) + 17 Gln-tRNA(Gln) + 32 Gly-tRNA(Gly) + 31 Lys-tRNA(Lys) + 17 Phe-tRNA(Phe) + 13 Pro-tRNA(Pro) + 31 Ser-tRNA(Ser) + 29 Thr-tRNA(Thr) + 32 Asp-tRNA(Asp) + 12 s_0428 + 19 s_0748 -> 1782 H+ + 891 ADP + 1782 phosphate + 891 GDP + 40 tRNA(Val), cytoplasmic + 28 tRNA(Ile), cytoplasmic + 40 tRNA(Leu), cytoplasmic + 3 tRNA(Trp), cytoplasmic + 10 tRNA(Met), cytoplasmic + 7 tRNA(Cys), cytoplasmic + 5 tRNA(His), cytoplasmic + 8 tRNA(Tyr), cytoplasmic + 46 tRNA(Ala), cytoplasmic + 25 tRNA(Asn), cytoplasmic + 17 tRNA(Gln), cytoplasmic + 32 tRNA(Gly), cytoplasmic + 31 tRNA(Lys), cytoplasmic + 17 tRNA(Phe), cytoplasmic + 13 tRNA(Pro), cytoplasmic + 31 tRNA(Ser), cytoplasmic + 29 tRNA(Thr), cytoplasmic + 32 tRNA(Asp), cytoplasmic + KLMA 60181 peptide + 12 s_1583 + 19 s_1591  (cytoplasm)

15479. r_KLMA_60187_peptide_translation
   1253 ATP + 2506 H2O + 1253 GTP + 61 Val-tRNA(Val) + 30 Ile-tRNA(Ile) + 46 Leu-tRNA(Leu) + 10 Trp-tRNA(Trp) + 21 Met-tRNA(Met) + 5 Cys-tRNA(Cys) + 21 His-tRNA(His) + 28 Tyr-tRNA(Tyr) + 27 Ala-tRNA(Ala) + 47 Asn-tRNA(Asn) + 19 Gln-tRNA(Gln) + 41 Gly-tRNA(Gly) + 39 Lys-tRNA(Lys) + 30 Phe-tRNA(Phe) + 31 Pro-tRNA(Pro) + 24 Ser-tRNA(Ser) + 46 Thr-tRNA(Thr) + 52 Asp-tRNA(Asp) + 11 s_0428 + 37 s_0748 -> 2506 H+ + 1253 ADP + 2506 phosphate + 1253 GDP + 61 tRNA(Val), cytoplasmic + 30 tRNA(Ile), cytoplasmic + 46 tRNA(Leu), cytoplasmic + 10 tRNA(Trp), cytoplasmic + 21 tRNA(Met), cytoplasmic + 5 tRNA(Cys), cytoplasmic + 21 tRNA(His), cytoplasmic + 28 tRNA(Tyr), cytoplasmic + 27 tRNA(Ala), cytoplasmic + 47 tRNA(Asn), cytoplasmic + 19 tRNA(Gln), cytoplasmic + 41 tRNA(Gly), cytoplasmic + 39 tRNA(Lys), cytoplasmic + 30 tRNA(Phe), cytoplasmic + 31 tRNA(Pro), cytoplasmic + 24 tRNA(Ser), cytoplasmic + 46 tRNA(Thr), cytoplasmic + 52 tRNA(Asp), cytoplasmic + KLMA 60187 peptide + 11 s_1583 + 37 s_1591  (cytoplasm)

15480. r_KLMA_60192_peptide_translation
   1743 ATP + 3486 H2O + 1743 GTP + 63 Val-tRNA(Val) + 61 Ile-tRNA(Ile) + 97 Leu-tRNA(Leu) + 14 Trp-tRNA(Trp) + 32 Met-tRNA(Met) + 8 Cys-tRNA(Cys) + 23 His-tRNA(His) + 30 Tyr-tRNA(Tyr) + 49 Ala-tRNA(Ala) + 42 Asn-tRNA(Asn) + 30 Gln-tRNA(Gln) + 50 Gly-tRNA(Gly) + 40 Lys-tRNA(Lys) + 51 Phe-tRNA(Phe) + 25 Pro-tRNA(Pro) + 73 Ser-tRNA(Ser) + 38 Thr-tRNA(Thr) + 46 Asp-tRNA(Asp) + 37 s_0428 + 62 s_0748 -> 3486 H+ + 1743 ADP + 3486 phosphate + 1743 GDP + 63 tRNA(Val), cytoplasmic + 61 tRNA(Ile), cytoplasmic + 97 tRNA(Leu), cytoplasmic + 14 tRNA(Trp), cytoplasmic + 32 tRNA(Met), cytoplasmic + 8 tRNA(Cys), cytoplasmic + 23 tRNA(His), cytoplasmic + 30 tRNA(Tyr), cytoplasmic + 49 tRNA(Ala), cytoplasmic + 42 tRNA(Asn), cytoplasmic + 30 tRNA(Gln), cytoplasmic + 50 tRNA(Gly), cytoplasmic + 40 tRNA(Lys), cytoplasmic + 51 tRNA(Phe), cytoplasmic + 25 tRNA(Pro), cytoplasmic + 73 tRNA(Ser), cytoplasmic + 38 tRNA(Thr), cytoplasmic + 46 tRNA(Asp), cytoplasmic + KLMA 60192 peptide + 37 s_1583 + 62 s_1591  (cytoplasm)

15481. r_KLMA_60198_peptide_translation
   143 ATP + 286 H2O + 143 GTP + 8 Val-tRNA(Val) + 8 Ile-tRNA(Ile) + 6 Leu-tRNA(Leu) + 2 Met-tRNA(Met) + Cys-tRNA(Cys) + His-tRNA(His) + 3 Tyr-tRNA(Tyr) + 6 Ala-tRNA(Ala) + 2 Asn-tRNA(Asn) + 5 Gln-tRNA(Gln) + 5 Gly-tRNA(Gly) + 10 Lys-tRNA(Lys) + 4 Phe-tRNA(Phe) + 3 Pro-tRNA(Pro) + Thr-tRNA(Thr) + Asp-tRNA(Asp) + s_0428 + 4 s_0748 -> 286 H+ + 143 ADP + 286 phosphate + 143 GDP + 8 tRNA(Val), cytoplasmic + 8 tRNA(Ile), cytoplasmic + 6 tRNA(Leu), cytoplasmic + 2 tRNA(Met), cytoplasmic + tRNA(Cys), cytoplasmic + tRNA(His), cytoplasmic + 3 tRNA(Tyr), cytoplasmic + 6 tRNA(Ala), cytoplasmic + 2 tRNA(Asn), cytoplasmic + 5 tRNA(Gln), cytoplasmic + 5 tRNA(Gly), cytoplasmic + 10 tRNA(Lys), cytoplasmic + 4 tRNA(Phe), cytoplasmic + 3 tRNA(Pro), cytoplasmic + tRNA(Thr), cytoplasmic + tRNA(Asp), cytoplasmic + KLMA 60198 peptide + s_1583 + 4 s_1591  (cytoplasm)

15482. r_KLMA_60206_peptide_translation
   293 ATP + 586 H2O + 293 GTP + 10 Val-tRNA(Val) + 7 Ile-tRNA(Ile) + 13 Leu-tRNA(Leu) + 2 Trp-tRNA(Trp) + 3 Met-tRNA(Met) + 2 Cys-tRNA(Cys) + 4 His-tRNA(His) + 7 Tyr-tRNA(Tyr) + 8 Ala-tRNA(Ala) + 7 Asn-tRNA(Asn) + 3 Gln-tRNA(Gln) + 9 Gly-tRNA(Gly) + 11 Lys-tRNA(Lys) + 8 Phe-tRNA(Phe) + 8 Pro-tRNA(Pro) + 10 Ser-tRNA(Ser) + 12 Thr-tRNA(Thr) + 8 Asp-tRNA(Asp) + 6 s_0428 + 8 s_0748 -> 586 H+ + 293 ADP + 586 phosphate + 293 GDP + 10 tRNA(Val), cytoplasmic + 7 tRNA(Ile), cytoplasmic + 13 tRNA(Leu), cytoplasmic + 2 tRNA(Trp), cytoplasmic + 3 tRNA(Met), cytoplasmic + 2 tRNA(Cys), cytoplasmic + 4 tRNA(His), cytoplasmic + 7 tRNA(Tyr), cytoplasmic + 8 tRNA(Ala), cytoplasmic + 7 tRNA(Asn), cytoplasmic + 3 tRNA(Gln), cytoplasmic + 9 tRNA(Gly), cytoplasmic + 11 tRNA(Lys), cytoplasmic + 8 tRNA(Phe), cytoplasmic + 8 tRNA(Pro), cytoplasmic + 10 tRNA(Ser), cytoplasmic + 12 tRNA(Thr), cytoplasmic + 8 tRNA(Asp), cytoplasmic + KLMA 60206 peptide + 6 s_1583 + 8 s_1591  (cytoplasm)

15483. r_KLMA_60219_peptide_translation
   1005 ATP + 2010 H2O + 1005 GTP + 47 Val-tRNA(Val) + 37 Ile-tRNA(Ile) + 38 Leu-tRNA(Leu) + 2 Trp-tRNA(Trp) + 14 Met-tRNA(Met) + 6 Cys-tRNA(Cys) + 6 His-tRNA(His) + 15 Tyr-tRNA(Tyr) + 40 Ala-tRNA(Ala) + 28 Asn-tRNA(Asn) + 11 Gln-tRNA(Gln) + 35 Gly-tRNA(Gly) + 35 Lys-tRNA(Lys) + 14 Phe-tRNA(Phe) + 25 Pro-tRNA(Pro) + 23 Ser-tRNA(Ser) + 42 Thr-tRNA(Thr) + 33 Asp-tRNA(Asp) + 23 s_0428 + 28 s_0748 -> 2010 H+ + 1005 ADP + 2010 phosphate + 1005 GDP + 47 tRNA(Val), cytoplasmic + 37 tRNA(Ile), cytoplasmic + 38 tRNA(Leu), cytoplasmic + 2 tRNA(Trp), cytoplasmic + 14 tRNA(Met), cytoplasmic + 6 tRNA(Cys), cytoplasmic + 6 tRNA(His), cytoplasmic + 15 tRNA(Tyr), cytoplasmic + 40 tRNA(Ala), cytoplasmic + 28 tRNA(Asn), cytoplasmic + 11 tRNA(Gln), cytoplasmic + 35 tRNA(Gly), cytoplasmic + 35 tRNA(Lys), cytoplasmic + 14 tRNA(Phe), cytoplasmic + 25 tRNA(Pro), cytoplasmic + 23 tRNA(Ser), cytoplasmic + 42 tRNA(Thr), cytoplasmic + 33 tRNA(Asp), cytoplasmic + KLMA 60219 peptide + 23 s_1583 + 28 s_1591  (cytoplasm)

15484. r_KLMA_60221_peptide_translation
   1149 ATP + 2298 H2O + 1149 GTP + 49 Val-tRNA(Val) + 47 Ile-tRNA(Ile) + 54 Leu-tRNA(Leu) + 15 Trp-tRNA(Trp) + 7 Met-tRNA(Met) + 15 Cys-tRNA(Cys) + 10 His-tRNA(His) + 27 Tyr-tRNA(Tyr) + 48 Ala-tRNA(Ala) + 24 Asn-tRNA(Asn) + 12 Gln-tRNA(Gln) + 50 Gly-tRNA(Gly) + 22 Lys-tRNA(Lys) + 34 Phe-tRNA(Phe) + 22 Pro-tRNA(Pro) + 46 Ser-tRNA(Ser) + 32 Thr-tRNA(Thr) + 18 Asp-tRNA(Asp) + 21 s_0428 + 21 s_0748 -> 2298 H+ + 1149 ADP + 2298 phosphate + 1149 GDP + 49 tRNA(Val), cytoplasmic + 47 tRNA(Ile), cytoplasmic + 54 tRNA(Leu), cytoplasmic + 15 tRNA(Trp), cytoplasmic + 7 tRNA(Met), cytoplasmic + 15 tRNA(Cys), cytoplasmic + 10 tRNA(His), cytoplasmic + 27 tRNA(Tyr), cytoplasmic + 48 tRNA(Ala), cytoplasmic + 24 tRNA(Asn), cytoplasmic + 12 tRNA(Gln), cytoplasmic + 50 tRNA(Gly), cytoplasmic + 22 tRNA(Lys), cytoplasmic + 34 tRNA(Phe), cytoplasmic + 22 tRNA(Pro), cytoplasmic + 46 tRNA(Ser), cytoplasmic + 32 tRNA(Thr), cytoplasmic + 18 tRNA(Asp), cytoplasmic + KLMA 60221 peptide + 21 s_1583 + 21 s_1591  (cytoplasm)

15485. r_KLMA_60222_peptide_translation
   871 ATP + 1742 H2O + 871 GTP + 30 Val-tRNA(Val) + 22 Ile-tRNA(Ile) + 40 Leu-tRNA(Leu) + 2 Trp-tRNA(Trp) + 6 Met-tRNA(Met) + 13 Cys-tRNA(Cys) + 16 His-tRNA(His) + 23 Tyr-tRNA(Tyr) + 31 Ala-tRNA(Ala) + 19 Asn-tRNA(Asn) + 13 Gln-tRNA(Gln) + 22 Gly-tRNA(Gly) + 35 Lys-tRNA(Lys) + 30 Phe-tRNA(Phe) + 20 Pro-tRNA(Pro) + 21 Ser-tRNA(Ser) + 29 Thr-tRNA(Thr) + 26 Asp-tRNA(Asp) + 10 s_0428 + 27 s_0748 -> 1742 H+ + 871 ADP + 1742 phosphate + 871 GDP + 30 tRNA(Val), cytoplasmic + 22 tRNA(Ile), cytoplasmic + 40 tRNA(Leu), cytoplasmic + 2 tRNA(Trp), cytoplasmic + 6 tRNA(Met), cytoplasmic + 13 tRNA(Cys), cytoplasmic + 16 tRNA(His), cytoplasmic + 23 tRNA(Tyr), cytoplasmic + 31 tRNA(Ala), cytoplasmic + 19 tRNA(Asn), cytoplasmic + 13 tRNA(Gln), cytoplasmic + 22 tRNA(Gly), cytoplasmic + 35 tRNA(Lys), cytoplasmic + 30 tRNA(Phe), cytoplasmic + 20 tRNA(Pro), cytoplasmic + 21 tRNA(Ser), cytoplasmic + 29 tRNA(Thr), cytoplasmic + 26 tRNA(Asp), cytoplasmic + KLMA 60222 peptide + 10 s_1583 + 27 s_1591  (cytoplasm)

15486. r_KLMA_60226_peptide_translation
   1221 ATP + 2442 H2O + 1221 GTP + 54 Val-tRNA(Val) + 34 Ile-tRNA(Ile) + 44 Leu-tRNA(Leu) + 7 Trp-tRNA(Trp) + 10 Met-tRNA(Met) + 8 Cys-tRNA(Cys) + 11 His-tRNA(His) + 18 Tyr-tRNA(Tyr) + 54 Ala-tRNA(Ala) + 28 Asn-tRNA(Asn) + 25 Gln-tRNA(Gln) + 38 Gly-tRNA(Gly) + 34 Lys-tRNA(Lys) + 23 Phe-tRNA(Phe) + 28 Pro-tRNA(Pro) + 50 Ser-tRNA(Ser) + 31 Thr-tRNA(Thr) + 36 Asp-tRNA(Asp) + 33 s_0428 + 44 s_0748 -> 2442 H+ + 1221 ADP + 2442 phosphate + 1221 GDP + 54 tRNA(Val), cytoplasmic + 34 tRNA(Ile), cytoplasmic + 44 tRNA(Leu), cytoplasmic + 7 tRNA(Trp), cytoplasmic + 10 tRNA(Met), cytoplasmic + 8 tRNA(Cys), cytoplasmic + 11 tRNA(His), cytoplasmic + 18 tRNA(Tyr), cytoplasmic + 54 tRNA(Ala), cytoplasmic + 28 tRNA(Asn), cytoplasmic + 25 tRNA(Gln), cytoplasmic + 38 tRNA(Gly), cytoplasmic + 34 tRNA(Lys), cytoplasmic + 23 tRNA(Phe), cytoplasmic + 28 tRNA(Pro), cytoplasmic + 50 tRNA(Ser), cytoplasmic + 31 tRNA(Thr), cytoplasmic + 36 tRNA(Asp), cytoplasmic + KLMA 60226 peptide + 33 s_1583 + 44 s_1591  (cytoplasm)

15487. r_KLMA_60227_peptide_translation
   2213 ATP + 4426 H2O + 2213 GTP + 55 Val-tRNA(Val) + 64 Ile-tRNA(Ile) + 94 Leu-tRNA(Leu) + 11 Trp-tRNA(Trp) + 25 Met-tRNA(Met) + 9 Cys-tRNA(Cys) + 29 His-tRNA(His) + 36 Tyr-tRNA(Tyr) + 68 Ala-tRNA(Ala) + 58 Asn-tRNA(Asn) + 38 Gln-tRNA(Gln) + 58 Gly-tRNA(Gly) + 83 Lys-tRNA(Lys) + 52 Phe-tRNA(Phe) + 64 Pro-tRNA(Pro) + 117 Ser-tRNA(Ser) + 65 Thr-tRNA(Thr) + 63 Asp-tRNA(Asp) + 50 s_0428 + 67 s_0748 -> 4426 H+ + 2213 ADP + 4426 phosphate + 2213 GDP + 55 tRNA(Val), cytoplasmic + 64 tRNA(Ile), cytoplasmic + 94 tRNA(Leu), cytoplasmic + 11 tRNA(Trp), cytoplasmic + 25 tRNA(Met), cytoplasmic + 9 tRNA(Cys), cytoplasmic + 29 tRNA(His), cytoplasmic + 36 tRNA(Tyr), cytoplasmic + 68 tRNA(Ala), cytoplasmic + 58 tRNA(Asn), cytoplasmic + 38 tRNA(Gln), cytoplasmic + 58 tRNA(Gly), cytoplasmic + 83 tRNA(Lys), cytoplasmic + 52 tRNA(Phe), cytoplasmic + 64 tRNA(Pro), cytoplasmic + 117 tRNA(Ser), cytoplasmic + 65 tRNA(Thr), cytoplasmic + 63 tRNA(Asp), cytoplasmic + KLMA 60227 peptide + 50 s_1583 + 67 s_1591  (cytoplasm)

15488. r_KLMA_60243_peptide_translation
   1113 ATP + 2226 H2O + 1113 GTP + 36 Val-tRNA(Val) + 39 Ile-tRNA(Ile) + 54 Leu-tRNA(Leu) + 9 Trp-tRNA(Trp) + 15 Met-tRNA(Met) + 5 Cys-tRNA(Cys) + 15 His-tRNA(His) + 16 Tyr-tRNA(Tyr) + 43 Ala-tRNA(Ala) + 29 Asn-tRNA(Asn) + 20 Gln-tRNA(Gln) + 29 Gly-tRNA(Gly) + 38 Lys-tRNA(Lys) + 22 Phe-tRNA(Phe) + 30 Pro-tRNA(Pro) + 19 Ser-tRNA(Ser) + 42 Thr-tRNA(Thr) + 31 Asp-tRNA(Asp) + 24 s_0428 + 40 s_0748 -> 2226 H+ + 1113 ADP + 2226 phosphate + 1113 GDP + 36 tRNA(Val), cytoplasmic + 39 tRNA(Ile), cytoplasmic + 54 tRNA(Leu), cytoplasmic + 9 tRNA(Trp), cytoplasmic + 15 tRNA(Met), cytoplasmic + 5 tRNA(Cys), cytoplasmic + 15 tRNA(His), cytoplasmic + 16 tRNA(Tyr), cytoplasmic + 43 tRNA(Ala), cytoplasmic + 29 tRNA(Asn), cytoplasmic + 20 tRNA(Gln), cytoplasmic + 29 tRNA(Gly), cytoplasmic + 38 tRNA(Lys), cytoplasmic + 22 tRNA(Phe), cytoplasmic + 30 tRNA(Pro), cytoplasmic + 19 tRNA(Ser), cytoplasmic + 42 tRNA(Thr), cytoplasmic + 31 tRNA(Asp), cytoplasmic + KLMA 60243 peptide + 24 s_1583 + 40 s_1591  (cytoplasm)

15489. r_KLMA_60252_peptide_translation
   1977 ATP + 3954 H2O + 1977 GTP + 52 Val-tRNA(Val) + 51 Ile-tRNA(Ile) + 76 Leu-tRNA(Leu) + 4 Trp-tRNA(Trp) + 10 Met-tRNA(Met) + 7 Cys-tRNA(Cys) + 24 His-tRNA(His) + 49 Tyr-tRNA(Tyr) + 62 Ala-tRNA(Ala) + 47 Asn-tRNA(Asn) + 38 Gln-tRNA(Gln) + 46 Gly-tRNA(Gly) + 91 Lys-tRNA(Lys) + 38 Phe-tRNA(Phe) + 54 Pro-tRNA(Pro) + 71 Ser-tRNA(Ser) + 66 Thr-tRNA(Thr) + 46 Asp-tRNA(Asp) + 69 s_0428 + 87 s_0748 -> 3954 H+ + 1977 ADP + 3954 phosphate + 1977 GDP + 52 tRNA(Val), cytoplasmic + 51 tRNA(Ile), cytoplasmic + 76 tRNA(Leu), cytoplasmic + 4 tRNA(Trp), cytoplasmic + 10 tRNA(Met), cytoplasmic + 7 tRNA(Cys), cytoplasmic + 24 tRNA(His), cytoplasmic + 49 tRNA(Tyr), cytoplasmic + 62 tRNA(Ala), cytoplasmic + 47 tRNA(Asn), cytoplasmic + 38 tRNA(Gln), cytoplasmic + 46 tRNA(Gly), cytoplasmic + 91 tRNA(Lys), cytoplasmic + 38 tRNA(Phe), cytoplasmic + 54 tRNA(Pro), cytoplasmic + 71 tRNA(Ser), cytoplasmic + 66 tRNA(Thr), cytoplasmic + 46 tRNA(Asp), cytoplasmic + KLMA 60252 peptide + 69 s_1583 + 87 s_1591  (cytoplasm)

15490. r_KLMA_60256_peptide_translation
   1311 ATP + 2622 H2O + 1311 GTP + 55 Val-tRNA(Val) + 36 Ile-tRNA(Ile) + 72 Leu-tRNA(Leu) + 10 Trp-tRNA(Trp) + 20 Met-tRNA(Met) + 13 Cys-tRNA(Cys) + 7 His-tRNA(His) + 22 Tyr-tRNA(Tyr) + 44 Ala-tRNA(Ala) + 31 Asn-tRNA(Asn) + 21 Gln-tRNA(Gln) + 49 Gly-tRNA(Gly) + 30 Lys-tRNA(Lys) + 37 Phe-tRNA(Phe) + 24 Pro-tRNA(Pro) + 54 Ser-tRNA(Ser) + 50 Thr-tRNA(Thr) + 28 Asp-tRNA(Asp) + 26 s_0428 + 26 s_0748 -> 2622 H+ + 1311 ADP + 2622 phosphate + 1311 GDP + 55 tRNA(Val), cytoplasmic + 36 tRNA(Ile), cytoplasmic + 72 tRNA(Leu), cytoplasmic + 10 tRNA(Trp), cytoplasmic + 20 tRNA(Met), cytoplasmic + 13 tRNA(Cys), cytoplasmic + 7 tRNA(His), cytoplasmic + 22 tRNA(Tyr), cytoplasmic + 44 tRNA(Ala), cytoplasmic + 31 tRNA(Asn), cytoplasmic + 21 tRNA(Gln), cytoplasmic + 49 tRNA(Gly), cytoplasmic + 30 tRNA(Lys), cytoplasmic + 37 tRNA(Phe), cytoplasmic + 24 tRNA(Pro), cytoplasmic + 54 tRNA(Ser), cytoplasmic + 50 tRNA(Thr), cytoplasmic + 28 tRNA(Asp), cytoplasmic + KLMA 60256 peptide + 26 s_1583 + 26 s_1591  (cytoplasm)

15491. r_KLMA_60260_peptide_translation
   871 ATP + 1742 H2O + 871 GTP + 20 Val-tRNA(Val) + 32 Ile-tRNA(Ile) + 47 Leu-tRNA(Leu) + 6 Trp-tRNA(Trp) + 12 Met-tRNA(Met) + 8 Cys-tRNA(Cys) + 11 His-tRNA(His) + 18 Tyr-tRNA(Tyr) + 11 Ala-tRNA(Ala) + 23 Asn-tRNA(Asn) + 18 Gln-tRNA(Gln) + 20 Gly-tRNA(Gly) + 33 Lys-tRNA(Lys) + 23 Phe-tRNA(Phe) + 15 Pro-tRNA(Pro) + 49 Ser-tRNA(Ser) + 22 Thr-tRNA(Thr) + 23 Asp-tRNA(Asp) + 22 s_0428 + 22 s_0748 -> 1742 H+ + 871 ADP + 1742 phosphate + 871 GDP + 20 tRNA(Val), cytoplasmic + 32 tRNA(Ile), cytoplasmic + 47 tRNA(Leu), cytoplasmic + 6 tRNA(Trp), cytoplasmic + 12 tRNA(Met), cytoplasmic + 8 tRNA(Cys), cytoplasmic + 11 tRNA(His), cytoplasmic + 18 tRNA(Tyr), cytoplasmic + 11 tRNA(Ala), cytoplasmic + 23 tRNA(Asn), cytoplasmic + 18 tRNA(Gln), cytoplasmic + 20 tRNA(Gly), cytoplasmic + 33 tRNA(Lys), cytoplasmic + 23 tRNA(Phe), cytoplasmic + 15 tRNA(Pro), cytoplasmic + 49 tRNA(Ser), cytoplasmic + 22 tRNA(Thr), cytoplasmic + 23 tRNA(Asp), cytoplasmic + KLMA 60260 peptide + 22 s_1583 + 22 s_1591  (cytoplasm)

15492. r_KLMA_60261_peptide_translation
   479 ATP + 958 H2O + 479 GTP + 14 Val-tRNA(Val) + 20 Ile-tRNA(Ile) + 22 Leu-tRNA(Leu) + 3 Trp-tRNA(Trp) + 4 Met-tRNA(Met) + 3 Cys-tRNA(Cys) + 6 His-tRNA(His) + 9 Tyr-tRNA(Tyr) + 17 Ala-tRNA(Ala) + 10 Asn-tRNA(Asn) + Gln-tRNA(Gln) + 10 Gly-tRNA(Gly) + 17 Lys-tRNA(Lys) + 13 Phe-tRNA(Phe) + 7 Pro-tRNA(Pro) + 14 Ser-tRNA(Ser) + 13 Thr-tRNA(Thr) + 24 Asp-tRNA(Asp) + 12 s_0428 + 20 s_0748 -> 958 H+ + 479 ADP + 958 phosphate + 479 GDP + 14 tRNA(Val), cytoplasmic + 20 tRNA(Ile), cytoplasmic + 22 tRNA(Leu), cytoplasmic + 3 tRNA(Trp), cytoplasmic + 4 tRNA(Met), cytoplasmic + 3 tRNA(Cys), cytoplasmic + 6 tRNA(His), cytoplasmic + 9 tRNA(Tyr), cytoplasmic + 17 tRNA(Ala), cytoplasmic + 10 tRNA(Asn), cytoplasmic + tRNA(Gln), cytoplasmic + 10 tRNA(Gly), cytoplasmic + 17 tRNA(Lys), cytoplasmic + 13 tRNA(Phe), cytoplasmic + 7 tRNA(Pro), cytoplasmic + 14 tRNA(Ser), cytoplasmic + 13 tRNA(Thr), cytoplasmic + 24 tRNA(Asp), cytoplasmic + KLMA 60261 peptide + 12 s_1583 + 20 s_1591  (cytoplasm)

15493. r_KLMA_60263_peptide_translation
   785 ATP + 1570 H2O + 785 GTP + 33 Val-tRNA(Val) + 29 Ile-tRNA(Ile) + 44 Leu-tRNA(Leu) + 6 Trp-tRNA(Trp) + 13 Met-tRNA(Met) + 5 Cys-tRNA(Cys) + 13 His-tRNA(His) + 17 Tyr-tRNA(Tyr) + 15 Ala-tRNA(Ala) + 16 Asn-tRNA(Asn) + 12 Gln-tRNA(Gln) + 25 Gly-tRNA(Gly) + 15 Lys-tRNA(Lys) + 43 Phe-tRNA(Phe) + 16 Pro-tRNA(Pro) + 30 Ser-tRNA(Ser) + 20 Thr-tRNA(Thr) + 10 Asp-tRNA(Asp) + 9 s_0428 + 21 s_0748 -> 1570 H+ + 785 ADP + 1570 phosphate + 785 GDP + 33 tRNA(Val), cytoplasmic + 29 tRNA(Ile), cytoplasmic + 44 tRNA(Leu), cytoplasmic + 6 tRNA(Trp), cytoplasmic + 13 tRNA(Met), cytoplasmic + 5 tRNA(Cys), cytoplasmic + 13 tRNA(His), cytoplasmic + 17 tRNA(Tyr), cytoplasmic + 15 tRNA(Ala), cytoplasmic + 16 tRNA(Asn), cytoplasmic + 12 tRNA(Gln), cytoplasmic + 25 tRNA(Gly), cytoplasmic + 15 tRNA(Lys), cytoplasmic + 43 tRNA(Phe), cytoplasmic + 16 tRNA(Pro), cytoplasmic + 30 tRNA(Ser), cytoplasmic + 20 tRNA(Thr), cytoplasmic + 10 tRNA(Asp), cytoplasmic + KLMA 60263 peptide + 9 s_1583 + 21 s_1591  (cytoplasm)